Shewanella_amazonensis_SB2B_SEED_model (yw595/SEED): Aromatic amino acid degradation
Organism: Shewanella amazonensis SB2B
3 reactions and 3 genes.

- O2 + Phenylpyruvate => CO2 + 2-Hydroxyphenylacetate in the cytosol. Phenylpyruvate:oxygen oxidoreductase (hydroxylating,decarboxylating) (EC 1.13.11.27), encoded by peg.1619.
- 5-Carboxymethyl-2-hydroxymuconate <=> 5-Carboxy-2-oxohept-3-enedioate in the cytosol. 5-Carboxymethyl-2-hydroxymuconate (EC 5.3.3.10), encoded by peg.2176.
- O2 + L-Phenylalanine + Tetrahydrobiopterin => H2O + L-Tyrosine + Dihydrobiopterin in the cytosol. L-Phenylalanine,tetrahydrobiopterin:oxygen oxidoreductase (EC 1.14.16.1), encoded by peg.2301.